Heme synthesis in Helicobacter pylori UM018
Subsystem of AGORA2 Helicobacter pylori UM018, a genome-scale metabolic model of Helicobacter pylori UM018, version 2.01. It holds 8 reactions and 8 genes.
Reactions are grouped by the subsystem they have in other AGORA2 strains.

1. Ferrochelatase, Cytosol
   Fe2+ + Protoporphyrin -> 2 proton + Protoheme  (cytoplasm)
   Genes: H264_RS0107385
   MetaNetX MNXR70157

2. glutamate-1-semialdehyde aminotransferase, EC 5.4.3.8
   L-Glutamate 1-semialdehyde <-> 5-Amino-4-oxopentanoate  (cytoplasm)
   Genes: H264_RS0101590
   MetaNetX MNXR2422

3. Porphobilinogen Synthase, EC 4.2.1.24
   2 5-Amino-4-oxopentanoate -> 2 Water + proton + Porphobilinogen  (cytoplasm)
   Genes: H264_RS0106175
   Rhea 24067; KEGG R00036; MetaNetX MNXR103095

4. Hydroxymethylbilane Synthase, EC 2.5.1.61, 4.3.1.8
   Water + 4 Porphobilinogen -> Hydroxymethylbilane + 4 Ammonium  (cytoplasm)
   Genes: H264_RS0101235
   Rhea 13188; KEGG R00084; MetaNetX MNXR100658

5. Uroporphyrinogen-Iii Synthase, EC 4.2.1.75
   Hydroxymethylbilane -> Water + Uroporphyrinogen III  (cytoplasm)
   Genes: H264_RS0105365 or WP_024113683.1
   KEGG R03165; MetaNetX MNXR105139

6. Uroporphyrinogen Decarboxylase (Uroporphyrinogen Iii), EC 4.1.1.37
   4 proton + Uroporphyrinogen III -> 4 Carbon dioxide + Coproporphyrinogen III  (cytoplasm)
   Genes: H264_RS0107275
   KEGG R03197; MetaNetX MNXR105140

7. Coproporphyrinogen Oxidase (O2 Required), EC 1.3.3.3
   Coproporphyrinogen III + 2 proton + O2 -> 2 Carbon dioxide + 2 Water + Protoporphyrinogen IX  (cytoplasm)
   Genes: H264_RS0105375
   Rhea 18260; KEGG R03220; MetaNetX MNXR96880

8. uroporphyrinogen decarboxylase (uroporphyrinogen I), EC 4.1.1.37
   UroporphyrinogenI + 4 proton -> 4 Carbon dioxide + Coproporphyrinogen I  (cytoplasm)
   Genes: H264_RS0107275
   MetaNetX MNXR5289